One subsystem of Generated by homology with MetaCyc database (JunGeng/Microbiota-D3), a genome-scale metabolic model of Pyramidobacter piscolens W5455: 3 reactions and 3 genes.

- GTP + IMP + L-aspartate → adenylo-succinate + GDP + 2 H+ + phosphate in the system. adenylosuccinate synthetase;adenylosuccinate synthase (EC 6.3.4.4), encoded by MWL86_RS09750 [WP_009166042.1].
- adenylo-succinate ⇌ AMP + fumarate in the system. adenylosuccinate lyase (EC 4.3.2.2), encoded by WP_009163586.1.
- AMP + ATP ⇌ 2 ADP in the system. adenylate kinase;AMP kinase (EC 2.7.4.3), encoded by WP_009165404.1.

Genes: WP_009163586.1, MWL86_RS09750, WP_009165404.1

Subsystem: adenosine ribonucleotides de novo biosynthesis